Path2Models BMID000000140256: Ubiquinone and other terpenoid-quinone biosynthesis
Organism: Streptococcus agalactiae serotype Ia (strain ATCC 27591 / A909 / CDC SS700)
4 reactions and 3 genes.
The model assigns no subsystems; reactions are grouped by the KEGG pathway of their KEGG reaction, so a group may be only a fragment of its pathway. Arrows are two-way because the pipeline did not curate directions.

1. all-trans-polyprenyl diphosphate:1,4-dihydroxy-2-naphthoate polyprenyltransferase, EC 2.5.1.74
   1,4-dihydroxy-2-naphthoate + all-trans-Octaprenyl diphosphate <-> diphosphate(3-) + CO(2) + 2-Demethylmenaquinone  (intracellular)
   Genes: SAK_1752

2. R06858, EC 2.5.1.-
   1,4-dihydroxy-2-naphthoate + Phytyl diphosphate <-> diphosphate(3-) + CO(2) + demethylphylloquinone  (intracellular)
   Genes: SAK_1752

3. chorismate hydroxymutase, EC 5.4.4.2, 5.4.99.6
   chorismate(2-) <-> isochorismate(2-)  (intracellular)
   Genes: MetaCyc_GHD7_1552_MONOMER

4. L-tyrosine:2-oxoglutarate aminotransferase, EC 2.6.1.1, 2.6.1.5, 2.6.1.57, 2.6.1.9
   2-oxoglutarate + L-tyrosine zwitterion <-> 3-(4-hydroxyphenyl)pyruvate + L-glutamate  (intracellular)
   Genes: MetaCyc_GHD7_52_MONOMER

Genes: SAK_1752, MetaCyc_GHD7_1552_MONOMER, MetaCyc_GHD7_52_MONOMER